UDP-N-acetyl-beta-L-fucosamine biosynthesis in Eubacterium limosum
Subsystem of Generated by homology with MetaCyc database (JunGeng/Microbiota-D3), a genome-scale metabolic model of Eubacterium limosum. It holds 3 reactions and 2 genes.

reaction | equation | compartment | EC | gene rule | PMID
UDP-N-acetylglucosamine 4,6-dehydratase;UDP-N-acetylglucosamine 4,6-dehydratase (configuration-inverting) | UDP-N-acetyl-alpha-D-glucosamine => UDP-2-acetamido-2,6-dideoxy-beta-L-arabino-hex-4-ulose + H2O | system | 4.2.1.115 | B2M23_RS15725 | -
UDP-2-acetamido-2,6-dideoxy-beta-L-arabino-hex-4-ulose 3-epimerase | UDP-2-acetamido-2,6-dideoxy-beta-L-arabino-hex-4-ulose => UDP-2-acetamido-2,6-dideoxy-beta-L-lyxo-4-hexulose | system | - | B2M23_RS15730 | 12464616
UDP-2-acetamido-2,6-dideoxy-beta-L-talose dehydrogenase | UDP-N-acetyl-beta-L-pneumosamine + NAD(P)+ <=> UDP-2-acetamido-2,6-dideoxy-beta-L-lyxo-4-hexulose + NADH-P-OR-NOP + H+ | system | - | B2M23_RS15730 | 12464616

Genes: B2M23_RS15725, B2M23_RS15730